AGORA2 Streptococcus sanguinis SK405: Glyoxylate and dicarboxylate metabolism
Organism: Streptococcus sanguinis SK405
5 reactions and 7 genes.

- 3-Ethylmalate + CoA + H+ <=> Butanoyl-CoA + glyoxylate + H2O in the cytosol. 3-Ethylmalate glyoxylate-lyase (CoA-butanoylating), encoded by WP_004184264.1 or WP_002900979.1.
- CO2 + glycolaldehyde => H+ + 3-hydroxypyruvate in the cytosol. Glycoaldehyde:CO2 ligase (EC 4.1.1.40), encoded by HMPREF9390_RS09090.
- 3-hydroxypyruvate <=> 2-Hydroxy-3-oxopropanoate in the cytosol. hydroxypyruvate isomerase (EC 5.3.1.22), encoded by WP_032908103.1.
- ATP + D-glycerate => D-Glycerate 2-phosphate + ADP + H+ in the cytosol. Glycerate Kinase (EC 2.7.1.165, 2.7.1.31), encoded by HMPREF9390_RS08215.
- 2-phosphonatoglycolate(3-) + H2O => glycolate + phosphate in the cytosol. Phosphoglycolate Phosphatase (EC 3.1.3.18), encoded by DQM63_RS11410 [WP_002899541.1] or HMPREF9390_RS10855.

Genes: WP_004184264.1, WP_002900979.1, HMPREF9390_RS09090, HMPREF9390_RS08215, WP_032908103.1, DQM63_RS11410, HMPREF9390_RS10855